Pathway: Base excision repair - Prosthecochloris sp. HL-130-GSB
KEGG pathway prs03410
Organism: Prosthecochloris sp. HL-130-GSB (Prokaryotes > Bacteria > Chlorobiota > Prosthecochloris)
Projected from a reference pathway through KEGG orthologs, so not all of it need apply to this organism.
Class: Genetic Information Processing > Replication and repair

Genes:
  B9H02_05730: hypothetical protein [K03660; EC 3.2.2.-, 4.2.99.18]
  B9H02_02140: endonuclease III [K10773; EC 3.2.2.-, 4.2.99.18]
  B9H02_06285: Fe-S cluster assembly protein HesB [K03575; EC 3.2.2.31]
  B9H02_09485: 3-methyladenine DNA glycosylase [K03652; EC 3.2.2.21]
  B9H02_01555: uracil-DNA glycosylase [K21929; EC 3.2.2.27]
  B9H02_00700: exodeoxyribonuclease III [K01142; EC 3.1.11.2]
  B9H02_03145: deoxyribonuclease IV [K01151; EC 3.1.21.2]
  B9H02_03340: single-stranded-DNA-specific exonuclease RecJ [K07462; EC 3.1.-.-]
